5'-deoxyadenosine degradation II in an organism or community that the file does not name
Subsystem of filtered-Reactions.tbl (DriesClose/Validation-PaRMMoSaHN), a genome-scale metabolic model of an organism or community that the file does not name. It holds 4 reactions and 1 gene.

- H2O + S-Adenosyl-homocysteine ⇌ Adenine + S-Ribosylhomocysteine in the cytosol. S-Adenosyl-L-homocysteine homocysteinylribohydrolase (EC 3.2.2.9), encoded by KDHFCO_10710.
- H2O + 5-Methylthioadenosine ⇌ Adenine + 5-Methylthio-D-ribose in the cytosol. Methylthioadenosine methylthioribohydrolase (EC 3.2.2.9, 3.2.2.16), encoded by KDHFCO_10710.
- H2O + 5'-Deoxyadenosine ⇌ Adenine + 5'-deoxyribose in the cytosol. 5'-deoxyadenosine nuclosidase (EC 3.2.2.9), encoded by KDHFCO_10710.
- H2O + 5'-Deoxyadenosine ⇌ Adenine + 5-Deoxy-D-ribose in the cytosol. 5'-deoxyadenosine nuclosidase (EC 3.2.2.9), encoded by KDHFCO_10710.